Escherichia coli str. K-12 substr. MG1655 merged with RP_model_1_1 (brsynth/rptools): metacyc:L-arginine degradation III (arginine decarboxylase/agmatinase pathway)
Organism: Escherichia coli K-12
3 reactions and 3 genes.
The model file names no subsystems; reactions are grouped by the subsystem or pathway that their identifiers have in BiGG, VMH, KEGG or MetaCyc, so a group may be only a fragment of its pathway.

reaction | equation | compartment | EC | gene rule | PMID
R99B31807 | H(+) + L-arginine -> CO2 + agmatine | cytoplasm | 4.1.1.19 | ADIA_ECOLI | -
R4938DB0B | H2O + agmatine -> urea + putrescine | cytoplasm | 3.5.3.11 | SPEB_ECOLI | -
RBD7AEB7B | H(+) + L-arginine -> CO2 + agmatine | periplasmic space | 4.1.1.19 | SPEA_ECOLI | -